Metabolic pathways - Andreesenella acetica (part 5 of 6)
KEGG pathway cace01100
Organism: Andreesenella acetica (Prokaryotes > Bacteria > Clostridia > Andreesenella)
The steps and any description are KEGG's general ones. This genome's genes are matched to them by orthology.

## Further reactions
  2-Oxoglutarate <=> L-Glutamate. L-Glutamate + NAD+ + H2O <=> 2-Oxoglutarate + Ammonia + NADH + H+ (R00243, EC 1.4.1.2). Catalysed by glutamate dehydrogenase: gluD (CACET_c03470).
  (4R)-4-Hydroxy-2-oxoglutarate <=> L-erythro-4-Hydroxyglutamate. L-erythro-4-Hydroxyglutamate + 2-Oxoglutarate <=> (4R)-4-Hydroxy-2-oxoglutarate + L-Glutamate (R05052, EC 2.6.1.1). Catalysed by aspartate aminotransferase: aatB, aspB; aspartate aminotransferase: CACET_c34750.
  Glyoxylate <=> Glycolate. Glycolate + Acceptor <=> Glyoxylate + Reduced acceptor (R00476, EC 1.1.99.14). Catalysed by glycolate dehydrogenase FAD-linked subunit: glcD1.
  Glycine <=> L-2-Amino-3-oxobutanoic acid. Acetyl-CoA + Glycine <=> CoA + L-2-Amino-3-oxobutanoic acid (R00371, EC 2.3.1.29). Catalysed by glycine C-acetyltransferase: CACET_c09440.
  Glycine <=> L-Threonine. L-Threonine <=> Glycine + Acetaldehyde (R00751, EC 4.1.2.48). Catalysed by threonine aldolase: ltaE (CACET_c06810).
  Ammonia <=> Hydroxylamine. Ammonia + NAD+ + H2O <=> Hydroxylamine + NADH + H+ (R00143, EC 1.7.99.1). Catalysed by hydroxylamine reductase: hcp1 (CACET_c06130), hcp2 (CACET_c09930), hcp3 (CACET_c35810).
  L-Aspartate <=> D-Aspartate (R00491, EC 5.1.1.13). Catalysed by aspartate racemase: CACET_c30370.
  (S)-Lactate <=> (R)-Lactate (R01450, EC 5.1.2.1). Catalysed by lactate racemase: CACET_c19130, CACET_c28160.
  Pyruvate <=> Acetyl-CoA. Acetyl-CoA + Formate <=> CoA + Pyruvate (R00212, EC 2.3.1.54). Catalysed by formate C-acetyltransferase: pflB (CACET_c15070).
  Pyruvate <=> L-Cysteine. L-Cysteine + H2O <=> Hydrogen sulfide + Pyruvate + Ammonia (R00782, EC 4.4.1.13). Catalysed by cysteine-S-conjugate beta-lyase: metC.
  L-Cystine <=> Thiocysteine. L-Cystine + H2O <=> Pyruvate + Ammonia + Thiocysteine (R02408, EC 4.4.1.13). Catalysed by cysteine-S-conjugate beta-lyase: metC.
  L-Cysteate <=> 3-Sulfopyruvate. L-Cysteate + 2-Oxoglutarate <=> 3-Sulfopyruvate + L-Glutamate (R02433, EC 2.6.1.1). Catalysed by aspartate aminotransferase: aatB, aspB; aspartate aminotransferase: CACET_c34750.
  D-Alanine <=> D-Alanyl-D-alanine. ATP + 2 D-Alanine <=> ADP + Orthophosphate + D-Alanyl-D-alanine (R01150, EC 6.3.2.4). Catalysed by D-alanine-D-alanine ligase: ddl (CACET_c36960).
  3-Sulfinylpyruvate <=> 3-Sulfino-L-alanine. 3-Sulfino-L-alanine + 2-Oxoglutarate <=> 3-Sulfinylpyruvate + L-Glutamate (R02619, EC 2.6.1.1). Catalysed by aspartate aminotransferase: aatB, aspB; aspartate aminotransferase: CACET_c34750.
  L-Cysteine + [Enzyme]-cysteine <=> [Enzyme]-S-sulfanylcysteine. [Enzyme]-cysteine + L-Cysteine <=> [Enzyme]-S-sulfanylcysteine + L-Alanine (R07460, EC 2.8.1.7). Catalysed by cysteine desulfurase: iscS (CACET_c15020), nifS (CACET_c17850).
  Pyruvate <=> (R)-Lactate. (R)-Lactate + 2 NAD+ + 2 Reduced ferredoxin <=> Pyruvate + 2 NADH + 2 Oxidized ferredoxin (R13049, EC 1.1.1.436). Catalysed by lactate dehydrogenase (NAD+,ferredoxin) subunit LctD: glcD2 (CACET_c37490); lactate dehydrogenase (NAD+,ferredoxin) subunit LctC: etfA2 (CACET_c37500); lactate dehydrogenase (NAD+,ferredoxin) subunit LctB: CACET_c37510.
  Pyruvate <=> (S)-Lactate. (S)-Lactate + 2 NAD+ + 2 Reduced ferredoxin <=> Pyruvate + 2 NADH + 2 Oxidized ferredoxin (R13050, EC 1.1.1.436). Catalysed by lactate dehydrogenase (NAD+,ferredoxin) subunit LctD: glcD2; lactate dehydrogenase (NAD+,ferredoxin) subunit LctC: etfA2; lactate dehydrogenase (NAD+,ferredoxin) subunit LctB: CACET_c37510.
  Mercaptopyruvate <=> L-Cysteine. L-Cysteine + 2-Oxoglutarate <=> Mercaptopyruvate + Glutamate (R00896, EC 2.6.1.1). Catalysed by aspartate aminotransferase: aatB, aspB; aspartate aminotransferase: CACET_c34750.
  Phosphoenolpyruvate <=> Pyruvate. Nucleoside triphosphate + Pyruvate <=> NDP + Phosphoenolpyruvate (R02320, EC 2.7.1.40). Catalysed by pyruvate kinase: pyk.
  Oxaloacetate <=> L-Aspartate. L-Aspartate + H2O + Oxygen <=> Oxaloacetate + Ammonia + Hydrogen peroxide (R00357, EC 1.4.3.16). Catalysed by L-aspartate oxidase: nadB.
  Oxaloacetate <=> Pyruvate. Oxaloacetate + 2 Sodium cation <=> Pyruvate + CO2 + 2 Sodium cation (R12212, EC 7.2.4.2). Catalysed by oxaloacetate decarboxylase (Na+ extruding) subunit alpha: pycB (CACET_c19570); carboxybiotin decarboxylase: gcdB (CACET_c36760).
  N,N-Dimethylglycine <=> Betaine. Betaine + Co(I) corrinoid protein <=> N,N-Dimethylglycine + Methyl-Co(III) corrinoid protein (R12787, EC 2.1.1.376). Catalysed by glycine betaine---corrinoid protein Co-methyltransferase: mttB (CACET_c34470).
  L-Threonine <=> L-Threonine O-3-phosphate. L-Threonine + ATP <=> L-Threonine O-3-phosphate + ADP (R06531, EC 2.7.1.177). Catalysed by L-threonine kinase: pduX (CACET_c00560).
  L-Threonine O-3-phosphate <=> D-1-Aminopropan-2-ol O-phosphate. L-Threonine O-3-phosphate <=> D-1-Aminopropan-2-ol O-phosphate + CO2 (R06530, EC 4.1.1.81). Catalysed by threonine-phosphate decarboxylase: CACET_c09640.
  Glyoxylate <=> Glycolate. Glycolate + NAD+ <=> Glyoxylate + NADH + H+ (R00717, EC 1.1.1.26). Catalysed by glyoxylate reductase: gyaR.
  2-Oxoglutarate <=> Succinyl-CoA. 2-Oxoglutarate + CoA + NAD+ <=> Succinyl-CoA + CO2 + NADH + H+ (R08549, EC 1.2.1.105). Catalysed by dihydrolipoyl dehydrogenase: pdhD, lpdA.
  Succinate semialdehyde <=> 2,4-Dihydroxyhept-2-enedioate. Succinate semialdehyde + Pyruvate <=> 2,4-Dihydroxyhept-2-enedioate (R01647, EC 4.1.2.52). Catalysed by 4-hydroxy-2-oxoheptanedioate aldolase: garL (CACET_c06550).
  (S)-Methylmalonate semialdehyde <=> L-3-Aminoisobutanoate. L-3-Aminoisobutanoate + 2-Oxoglutarate <=> (S)-Methylmalonate semialdehyde + L-Glutamate (R04188, EC 2.6.1.22). Catalysed by 4-aminobutyrate aminotransferase / (S)-3-amino-2-methylpropionate transaminase / 5-aminovalerate transaminase: gabT.
  L-Phenylalanine <=> 2-Phenylacetamide. L-Phenylalanine + Oxygen <=> 2-Phenylacetamide + CO2 (R00698, EC 1.11.1.21). Catalysed by catalase-peroxidase: katG (CACET_c30430).
  (S)-4-Hydroxymandelate <=> 4-Hydroxyphenylglyoxylate. (S)-4-Hydroxymandelate + Oxygen <=> 4-Hydroxyphenylglyoxylate + Hydrogen peroxide (R06633, EC 1.1.3.46). Catalysed by 4-hydroxymandelate oxidase: lldD (CACET_c16820).
  4-Coumaryl alcohol <=> p-Hydroxyphenyl lignin (R04007, EC 1.11.1.21). Catalysed by catalase-peroxidase: katG.
  Coniferyl alcohol <=> Guaiacyl lignin (R02596, EC 1.11.1.21). Catalysed by catalase-peroxidase: katG.
  Sinapyl alcohol <=> Syringyl lignin (R03919, EC 1.11.1.21). Catalysed by catalase-peroxidase: katG.
  Glycerone phosphate <=> Methylglyoxal. Glycerone phosphate <=> Methylglyoxal + Orthophosphate (R01016, EC 4.2.3.3). Catalysed by methylglyoxal synthase: mgsA (CACET_c16490).
  D-Ribulose 5-phosphate <=> D-Ribulose. ATP + D-Ribulose <=> ADP + D-Ribulose 5-phosphate (R01526, EC 2.7.1.16). Catalysed by ribulokinase: xylB1 (CACET_c03250).
  GTP <=> Guanosine 3'-diphosphate 5'-triphosphate. ATP + GTP <=> AMP + Guanosine 3'-diphosphate 5'-triphosphate (R00429, EC 2.7.6.5). Catalysed by GTP diphosphokinase / guanosine-3',5'-bis(diphosphate) 3'-diphosphatase: relA (CACET_c17360); GTP pyrophosphokinase: CACET_c28110.
  Guanosine 3'-diphosphate 5'-triphosphate <=> Guanosine 3',5'-bis(diphosphate). Guanosine 3'-diphosphate 5'-triphosphate + H2O <=> Guanosine 3',5'-bis(diphosphate) + Orthophosphate (R03409, EC 3.6.1.11, 3.6.1.40). Catalysed by exopolyphosphatase / guanosine-5'-triphosphate,3'-diphosphate pyrophosphatase: aroB1 (CACET_c01200), gppA (CACET_c02830), CACET_c02850.
  Guanosine 3',5'-bis(diphosphate) <=> GDP. Guanosine 3',5'-bis(diphosphate) + H2O <=> GDP + Diphosphate (R00336, EC 3.1.7.2). Catalysed by GTP diphosphokinase / guanosine-3',5'-bis(diphosphate) 3'-diphosphatase: relA.
  GDP <=> GTP. GTP + Pyruvate <=> GDP + Phosphoenolpyruvate (R00430, EC 2.7.1.40). Catalysed by pyruvate kinase: pyk.
  Guanine <=> GMP. GMP + Diphosphate <=> Guanine + 5-Phospho-alpha-D-ribose 1-diphosphate (R01229, EC 2.4.2.22, 2.4.2.8). Catalysed by hypoxanthine phosphoribosyltransferase: hpt (CACET_c09740), hprT (CACET_c21960); xanthine phosphoribosyltransferase: xpt (CACET_c33390).
  Xanthine <=> Xanthosine 5'-phosphate. Xanthosine 5'-phosphate + Diphosphate <=> Xanthine + 5-Phospho-alpha-D-ribose 1-diphosphate (R02142, EC 2.4.2.22, 2.4.2.8). Catalysed by hypoxanthine phosphoribosyltransferase: hpt, hprT; xanthine phosphoribosyltransferase: xpt.
  Xanthosine 5'-phosphate <=> Xanthosine. Xanthosine 5'-phosphate + H2O <=> Xanthosine + Orthophosphate (R02719, EC 3.1.3.5). Catalysed by 5'/3'-nucleotidase: surE.
  Xanthosine <=> Xanthine. Xanthosine + Orthophosphate <=> Xanthine + alpha-D-Ribose 1-phosphate (R02297, EC 2.4.2.1). Catalysed by purine-nucleoside phosphorylase: punA1, punA2.
  dGTP <=> dGMP. dGTP + H2O <=> dGMP + Diphosphate (R01855, EC 3.6.1.-). Catalysed by XTP/dITP diphosphohydrolase: CACET_c04650.
  dGTP <=> Deoxyguanosine. dGTP + H2O <=> Deoxyguanosine + Triphosphate (R01856, EC 3.1.5.1). Catalysed by dGTPase: dgt1 (CACET_c15260), dgt2 (CACET_c22780).
  Deoxyguanosine <=> dGMP. dGMP + H2O <=> Deoxyguanosine + Orthophosphate (R01968, EC 3.1.3.5). Catalysed by 5'/3'-nucleotidase: surE.
  Deoxyguanosine <=> Guanine. Deoxyguanosine + Orthophosphate <=> Guanine + 2-Deoxy-D-ribose 1-phosphate (R01969, EC 2.4.2.1). Catalysed by purine-nucleoside phosphorylase: punA1, punA2.
  GTP <=> dGTP. GTP + Formate <=> dGTP + CO2 + H2O (R11633, EC 1.1.98.6). Catalysed by ribonucleoside-triphosphate reductase (formate): nrdD (CACET_c07630).
  Tetrahydrofolate <=> Folinic acid. Folinic acid + L-Glutamate <=> Tetrahydrofolate + N-Formyl-L-glutamate (R03189, EC 2.1.2.5). Catalysed by glutamate formiminotransferase / 5-formyltetrahydrofolate cyclo-ligase: ftcD, CACET_c32550.
  Folinic acid <=> 5,10-Methenyltetrahydrofolate. ATP + Folinic acid + H+ <=> ADP + Orthophosphate + 5,10-Methenyltetrahydrofolate (R02301, EC 6.3.3.2). Catalysed by glutamate formiminotransferase / 5-formyltetrahydrofolate cyclo-ligase: ftcD, CACET_c32550; 5-formyltetrahydrofolate cyclo-ligase: CACET_c32840.
  Tetrahydrofolate <=> 10-Formyltetrahydrofolate. L-Methionyl-tRNA + 10-Formyltetrahydrofolate <=> Tetrahydrofolate + N-Formylmethionyl-tRNA (R03940, EC 2.1.2.9). Catalysed by methionyl-tRNA formyltransferase: fmt (CACET_c20930).
  Tetrahydrofolate <=> 5,10-Methenyltetrahydrofolate. 5'-Phosphoribosylglycinamide + 5,10-Methenyltetrahydrofolate + H2O <=> 5'-Phosphoribosyl-N-formylglycinamide + Tetrahydrofolate (R04326, EC 2.1.2.2). Catalysed by phosphoribosylglycinamide formyltransferase 1: purN.
  L-Methionine <=> Methanethiol. O-Acetyl-L-homoserine + Methanethiol <=> L-Methionine + Acetate (R00651, EC 2.5.1.49). Catalysed by O-acetylhomoserine (thiol)-lyase: cysD2 (CACET_c37640).
  P1,P4-Bis(5'-adenosyl)tetraphosphate <=> ADP. P1,P4-Bis(5'-adenosyl)tetraphosphate + H2O <=> 2 ADP (R00125, EC 3.6.1.41). Catalysed by bis(5'-nucleosyl)-tetraphosphatase (symmetrical): CACET_c16630.
  Adenosine <=> Adenine. Adenosine + Orthophosphate <=> Adenine + alpha-D-Ribose 1-phosphate (R01561, EC 2.4.2.1). Catalysed by purine-nucleoside phosphorylase: punA1, punA2; purine-nucleoside/S-methyl-5'-thioadenosine phosphorylase / adenosine deaminase: CACET_c21660.
  AMP <=> Adenine. AMP + Diphosphate <=> Adenine + 5-Phospho-alpha-D-ribose 1-diphosphate (R00190, EC 2.4.2.7). Catalysed by adenine phosphoribosyltransferase: apt (CACET_c17350).
  dATP <=> dADP. dATP + Pyruvate <=> dADP + Phosphoenolpyruvate (R01138, EC 2.7.1.40). Catalysed by pyruvate kinase: pyk.
  dADP <=> dAMP. ATP + dAMP <=> ADP + dADP (R01547, EC 2.7.4.3). Catalysed by adenylate kinase: adk.
  dAMP <=> Deoxyadenosine. dAMP + H2O <=> Deoxyadenosine + Orthophosphate (R02088, EC 3.1.3.5). Catalysed by 5'/3'-nucleotidase: surE.
  Deoxyadenosine <=> Adenine. Deoxyadenosine + Orthophosphate <=> Adenine + 2-Deoxy-D-ribose 1-phosphate (R02557, EC 2.4.2.1). Catalysed by purine-nucleoside phosphorylase: punA1, punA2.
  ATP <=> dATP. ATP + Formate <=> dATP + CO2 + H2O (R11634, EC 1.1.98.6). Catalysed by ribonucleoside-triphosphate reductase (formate): nrdD.
  Sulfite <=> Hydrogen sulfide. Sulfite + 3 NADH + 3 H+ <=> Hydrogen sulfide + 3 NAD+ + 3 H2O (R10146). Catalysed by anaerobic sulfite reductase subunit C: asrC; anaerobic sulfite reductase subunit A: asrA1, asrA2; anaerobic sulfite reductase subunit B: asrB1, asrB2.
  Cob(I)yrinate a,c diamide <=> Adenosyl cobyrinate a,c diamide. Cob(I)yrinate a,c diamide + ATP <=> Adenosyl cobyrinate a,c diamide + Triphosphate (R05220, EC 2.5.1.17). Catalysed by cob(I)alamin adenosyltransferase: yvqK; cob(I)alamin adenosyltransferase: cobO.
  Aminoimidazole ribotide <=> 5-Hydroxybenzimidazole. Aminoimidazole ribotide + S-Adenosyl-L-methionine + Reduced acceptor <=> 5-Hydroxybenzimidazole + 5'-Deoxyadenosine + L-Methionine + Formate + Ammonia + Orthophosphate + Acceptor (R11919, EC 4.1.99.23). Catalysed by 5-hydroxybenzimidazole synthase: thiC1 (CACET_c19200), thiC2 (CACET_c19210).
  5-Hydroxybenzimidazole <=> 5-Methoxybenzimidazole. S-Adenosyl-L-methionine + 5-Hydroxybenzimidazole <=> S-Adenosyl-L-homocysteine + 5-Methoxybenzimidazole (R12854, EC 2.1.1.405). Catalysed by 5-hydroxybenzimidazole ribotide O-methyltransferase: CACET_c19180.
  5-Methoxybenzimidazole <=> 5-Methoxy-6-methylbenzimidazole (R12855). Catalysed by 5-methoxybenzimidazole methyltransferase: CACET_c19170.
  5-Methoxy-6-methylbenzimidazole <=> Dimethylbenzimidazole (R12856). Catalysed by 5-methoxy-6-methylbenzimidazole methyltransferase: CACET_c19160.
  1-(5'-Phosphoribosyl)-5-amino-4-imidazolecarboxamide <=> 5-Amino-4-imidazolecarboxyamide. 1-(5'-Phosphoribosyl)-5-amino-4-imidazolecarboxamide + Diphosphate <=> 5-Amino-4-imidazolecarboxyamide + 5-Phospho-alpha-D-ribose 1-diphosphate (R04378, EC 2.4.2.7). Catalysed by adenine phosphoribosyltransferase: apt.
  Hypoxanthine <=> Deoxyinosine. Deoxyinosine + Orthophosphate <=> Hypoxanthine + 2-Deoxy-D-ribose 1-phosphate (R02748, EC 2.4.2.1). Catalysed by purine-nucleoside phosphorylase: punA1, punA2.
  IMP <=> Hypoxanthine. IMP + Diphosphate <=> Hypoxanthine + 5-Phospho-alpha-D-ribose 1-diphosphate (R01132, EC 2.4.2.8). Catalysed by hypoxanthine phosphoribosyltransferase: hpt, hprT.
  Dimethylallyl diphosphate <=> tRNA containing 6-isopentenyladenosine. Dimethylallyl diphosphate + tRNA adenine <=> Diphosphate + tRNA containing 6-isopentenyladenosine (R01122, EC 2.5.1.75). Catalysed by tRNA dimethylallyltransferase: miaA (CACET_c19370).
  2-Oxobutanoate <=> Propanoyl-CoA. 2 Oxidized ferredoxin + 2-Oxobutanoate + CoA <=> 2 Reduced ferredoxin + Propanoyl-CoA + CO2 + 2 H+ (R01199, EC 1.2.7.1). Catalysed by pyruvate ferredoxin oxidoreductase alpha subunit: CACET_c05520, porA; pyruvate ferredoxin oxidoreductase beta subunit: porB1, porB2; pyruvate ferredoxin oxidoreductase delta subunit: porD1, porD2; pyruvate ferredoxin oxidoreductase gamma subunit: porG1, porG2.
  2-Oxobutanoate <=> Propanoyl-CoA. 2-Oxobutanoate + CoA <=> Propanoyl-CoA + Formate (R06987, EC 2.3.1.54). Catalysed by formate C-acetyltransferase: pflB.
  alpha-D-Glucose <=> D-Fructose (R00878, EC 5.3.1.5). Catalysed by xylose isomerase: xylA (CACET_c38800).
  D-Fructose 1-phosphate <=> Glycerone phosphate. D-Fructose 1-phosphate <=> Glycerone phosphate + D-Glyceraldehyde (R02568, EC 4.1.2.13). Catalysed by fructose-bisphosphate aldolase, class II: fba.
  D-Fructose 1-phosphate <=> D-Fructose 1,6-bisphosphate. ATP + D-Fructose 1-phosphate <=> ADP + D-Fructose 1,6-bisphosphate (R13203, EC 2.7.1.56). Catalysed by 1-phosphofructokinase: fruK (CACET_c13700).
  D-Fructose <=> D-Fructose 1-phosphate. Protein N(pi)-phospho-L-histidine + D-Fructose <=> Protein histidine + D-Fructose 1-phosphate (R03232, EC 2.7.1.202). Catalysed by fructose PTS system EIIBC or EIIC component: fruA2 (CACET_c13720).
  alpha-D-Glucose <=> beta-D-Glucose (R01602, EC 5.1.3.3). Catalysed by aldose 1-epimerase: mro.
  beta-D-Glucose <=> beta-D-Glucose 6-phosphate. ATP + beta-D-Glucose <=> ADP + beta-D-Glucose 6-phosphate (R01600, EC 2.7.1.2). Catalysed by glucokinase: glcK.
  CTP <=> CMP. CTP + H2O <=> CMP + Diphosphate (R00515, EC 3.6.1.-). Catalysed by nucleoside triphosphate pyrophosphatase: maf (CACET_c16400).
  CMP <=> Cytidine. CMP + H2O <=> Cytidine + Orthophosphate (R00511, EC 3.1.3.5). Catalysed by 5'/3'-nucleotidase: surE.
  Cytidine <=> Uridine. Cytidine + H2O <=> Uridine + Ammonia (R01878, EC 3.5.4.5). Catalysed by cytidine deaminase: cdd (CACET_c23390).
  Cytidine <=> Cytosine. Cytidine + Orthophosphate <=> Cytosine + alpha-D-Ribose 1-phosphate (R02296, EC 2.4.2.2). Catalysed by pyrimidine-nucleoside phosphorylase: pdp.
  CMP <=> Cytidine. ATP + Cytidine <=> ADP + CMP (R00513, EC 2.7.1.48). Catalysed by uridine kinase: CACET_c09380.
  CMP <=> Cytidine. UTP + Cytidine <=> UDP + CMP (R00516). Catalysed by uridine kinase: CACET_c09380.
  CMP <=> Cytidine. GTP + Cytidine <=> GDP + CMP (R00517, EC 2.7.1.48). Catalysed by uridine kinase: CACET_c09380.
  CMP <=> Cytidine. dATP + Cytidine <=> dADP + CMP (R01548). Catalysed by uridine kinase: CACET_c09380.
  CMP <=> Cytidine. dGTP + Cytidine <=> dGDP + CMP (R02091). Catalysed by uridine kinase: CACET_c09380.
  CMP <=> Cytidine. dCTP + Cytidine <=> dCDP + CMP (R02371). Catalysed by uridine kinase: CACET_c09380.
  CMP <=> Cytidine. dUTP + Cytidine <=> dUDP + CMP (R02372). Catalysed by uridine kinase: CACET_c09380.
  CDP <=> CMP. ATP + CMP <=> ADP + CDP (R00512, EC 2.7.4.25). Catalysed by CMP/dCMP kinase: cmk (CACET_c19510).
  dUDP <=> dUMP. ATP + dUMP <=> ADP + dUDP (R02098, EC 2.7.4.9). Catalysed by dTMP kinase: tmk.
  dUMP <=> dCMP. dCMP + H2O <=> dUMP + Ammonia (R01663, EC 3.5.4.12). Catalysed by dCMP deaminase: CACET_c02090.
  dUTP <=> UTP. UTP + Formate <=> dUTP + CO2 + H2O (R11635, EC 1.1.98.6). Catalysed by ribonucleoside-triphosphate reductase (formate): nrdD.
  CTP <=> dCTP. CTP + Formate <=> dCTP + CO2 + H2O (R11636, EC 1.1.98.6). Catalysed by ribonucleoside-triphosphate reductase (formate): nrdD.
  L-Lysine <=> (3S)-3,6-Diaminohexanoate (R00461, EC 5.4.3.2). Catalysed by lysine 2,3-aminomutase: kamA2 (CACET_c36840).
  (S)-5-Amino-3-oxohexanoic acid <=> L-3-Aminobutyryl-CoA. (S)-5-Amino-3-oxohexanoic acid + Acetyl-CoA <=> L-3-Aminobutyryl-CoA + Acetoacetate (R10564, EC 2.3.1.247). Catalysed by 3-keto-5-aminohexanoate cleavage enzyme: kce (CACET_c04310), CACET_c30610.
  5-Aminopentanoate <=> D-Proline (R02825, EC 1.4.1.12). Catalysed by 2,4-diaminopentanoate dehydrogenase: dapB2 (CACET_c17480).
  Glutaconyl-1-CoA <=> Crotonoyl-CoA. Glutaconyl-1-CoA <=> Crotonoyl-CoA + CO2 (R03028, EC 1.3.8.6, 7.2.4.5). Catalysed by carboxybiotin decarboxylase: gcdB.
  (2R,5S)-2,5-Diaminohexanoate <=> 2-Amino-5-oxohexanoate. (2R,5S)-2,5-Diaminohexanoate + H2O + NAD+ <=> 2-Amino-5-oxohexanoate + Ammonia + NADH + H+ (R04687, EC 1.4.1.12). Catalysed by 2,4-diaminopentanoate dehydrogenase: dapB2.
  (2R,5S)-2,5-Diaminohexanoate <=> 2-Amino-5-oxohexanoate. (2R,5S)-2,5-Diaminohexanoate + H2O + NADP+ <=> 2-Amino-5-oxohexanoate + Ammonia + NADPH + H+ (R04688, EC 1.4.1.12). Catalysed by 2,4-diaminopentanoate dehydrogenase: dapB2.
  D-Serine <=> Pyruvate. D-Serine <=> Pyruvate + Ammonia (R00221, EC 4.3.1.18). Catalysed by D-serine dehydratase: dsdA (CACET_c11950).
  L-Serine <=> Dehydroalanine. L-Serine <=> Dehydroalanine + H2O (R00590, EC 4.3.1.17). Catalysed by L-serine dehydratase: sdaAB, sdaAA.
  L-Serine <=> 5,10-Methylenetetrahydromethanopterin. L-Serine + 5,6,7,8-Tetrahydromethanopterin <=> 5,10-Methylenetetrahydromethanopterin + Glycine + H2O (R09099, EC 2.1.2.1). Catalysed by glycine hydroxymethyltransferase: glyA1, glyA2.
  D-Glycerate <=> 2-Hydroxy-3-oxopropanoate. D-Glycerate + NAD+ <=> 2-Hydroxy-3-oxopropanoate + NADH + H+ (R01745, EC 1.1.1.60). Catalysed by 2-hydroxy-3-oxopropionate reductase: garR (CACET_c11440).
  D-Glycerate <=> 2-Hydroxy-3-oxopropanoate. D-Glycerate + NADP+ <=> 2-Hydroxy-3-oxopropanoate + NADPH + H+ (R01747, EC 1.1.1.60). Catalysed by 2-hydroxy-3-oxopropionate reductase: garR.
  Chitobiose <=> N-Acetyl-D-glucosamine. Chitobiose + H2O <=> 2 N-Acetyl-D-glucosamine (R00022, EC 3.2.1.52). Catalysed by beta-N-acetylhexosaminidase: CACET_c10120.
  Uroporphyrinogen I <=> Coproporphyrinogen I. Uroporphyrinogen I <=> Coproporphyrinogen I + 4 CO2 (R04972, EC 4.1.1.37). Catalysed by uroporphyrinogen decarboxylase: mtbA1, mtbA2.
  Hydroxyproline <=> L-1-Pyrroline-3-hydroxy-5-carboxylate. Hydroxyproline + NAD+ <=> L-1-Pyrroline-3-hydroxy-5-carboxylate + NADH + H+ (R03291, EC 1.5.1.2). Catalysed by pyrroline-5-carboxylate reductase: proC.
  Hydroxyproline <=> L-1-Pyrroline-3-hydroxy-5-carboxylate. Hydroxyproline + NADP+ <=> L-1-Pyrroline-3-hydroxy-5-carboxylate + NADPH + H+ (R03293, EC 1.5.1.2). Catalysed by pyrroline-5-carboxylate reductase: proC.
  Hydroxyproline <=> (S)-1-Pyrroline-5-carboxylate. Hydroxyproline <=> (S)-1-Pyrroline-5-carboxylate + H2O (R11819, EC 4.2.1.172). Catalysed by trans-4-hydroxy-L-proline dehydratase: pflD2 (CACET_c25680).
  alpha-D-Ribose 1-phosphate <=> D-Ribose 5-phosphate (R01057, EC 5.4.2.2, 5.4.2.7). Catalysed by phosphoglucomutase: pgcA; phosphopentomutase: deoB (CACET_c18740).
  UMP <=> UTP. UTP + H2O <=> UMP + Diphosphate (R00662, EC 3.6.1.-). Catalysed by nucleoside triphosphate pyrophosphatase: maf.
  UMP <=> Uridine. UMP + H2O <=> Uridine + Orthophosphate (R00963, EC 3.1.3.5). Catalysed by 5'/3'-nucleotidase: surE.
  UMP <=> Uracil. UMP + Diphosphate <=> Uracil + 5-Phospho-alpha-D-ribose 1-diphosphate (R00966, EC 2.4.2.9). Catalysed by uracil phosphoribosyltransferase: upp (CACET_c02080); pyrimidine operon attenuation protein / uracil phosphoribosyltransferase: pyrR (CACET_c21030).
  UMP <=> Uridine. UTP + Uridine <=> UDP + UMP (R00967). Catalysed by uridine kinase: CACET_c09380.
  UMP <=> Uridine. GTP + Uridine <=> GDP + UMP (R00968, EC 2.7.1.48). Catalysed by uridine kinase: CACET_c09380.
  UMP <=> Uridine. ITP + Uridine <=> IDP + UMP (R00970). Catalysed by uridine kinase: CACET_c09380.
  UMP <=> Uridine. dGTP + Uridine <=> dGDP + UMP (R01880). Catalysed by uridine kinase: CACET_c09380.
  UMP <=> Uridine. dTTP + Uridine <=> dTDP + UMP (R02097). Catalysed by uridine kinase: CACET_c09380.
  UMP <=> Uridine. dCTP + Uridine <=> dCDP + UMP (R02327). Catalysed by uridine kinase: CACET_c09380.
  UMP <=> Uridine. dUTP + Uridine <=> dUDP + UMP (R02332). Catalysed by uridine kinase: CACET_c09380.
  Thiamin diphosphate <=> Thiamin monophosphate. Thiamin diphosphate + H2O <=> Thiamin monophosphate + Orthophosphate (R00615, EC 3.6.1.-). Catalysed by ribosome biogenesis GTPase / thiamine phosphate phosphatase: rsgA1, rsgA2.
  Thiamin diphosphate <=> Thiamin triphosphate. Thiamin diphosphate + ADP <=> Thiamin triphosphate + AMP (R11319, EC 2.7.4.3). Catalysed by adenylate kinase: adk.
  Menaquinone <=> Menaquinol. Menaquinone + H+ + NADH <=> Menaquinol + NAD+ (R02964, EC 1.6.5.2). Catalysed by NAD(P)H dehydrogenase (quinone): CACET_c22860.
  meso-2,6-Diaminoheptanedioate <=> UDP-N-acetylmuramoyl-L-alanyl-gamma-D-glutamyl-meso-2,6-diaminopimelate. ATP + UDP-N-acetylmuramoyl-L-alanyl-D-glutamate + meso-2,6-Diaminoheptanedioate <=> ADP + Orthophosphate + UDP-N-acetylmuramoyl-L-alanyl-gamma-D-glutamyl-meso-2,6-diaminopimelate (R02788, EC 6.3.2.13). Catalysed by UDP-N-acetylmuramoyl-L-alanyl-D-glutamate--2,6-diaminopimelate ligase: murE1 (CACET_c08000), murE2 (CACET_c21840).
  UDP-N-acetylmuramoyl-L-alanyl-gamma-D-glutamyl-meso-2,6-diaminopimelate <=> UDP-N-acetylmuramoyl-L-alanyl-D-glutamyl-6-carboxy-L-lysyl-D-alanyl-D-alanine. ATP + UDP-N-acetylmuramoyl-L-alanyl-gamma-D-glutamyl-meso-2,6-diaminopimelate + D-Alanyl-D-alanine <=> ADP + Orthophosphate + UDP-N-acetylmuramoyl-L-alanyl-D-glutamyl-6-carboxy-L-lysyl-D-alanyl-D-alanine (R04617, EC 6.3.2.10). Catalysed by UDP-N-acetylmuramoyl-tripeptide--D-alanyl-D-alanine ligase: murF (CACET_c21830).
  UDP-N-acetylmuramoyl-L-alanyl-D-glutamyl-6-carboxy-L-lysyl-D-alanyl-D-alanine <=> Undecaprenyl-diphospho-N-acetylmuramoyl-L-alanyl-D-glutamyl-meso-2,6-diaminopimeloyl-D-alanyl-D-alanine. UDP-N-acetylmuramoyl-L-alanyl-D-glutamyl-6-carboxy-L-lysyl-D-alanyl-D-alanine + di-trans,poly-cis-Undecaprenyl phosphate <=> UMP + Undecaprenyl-diphospho-N-acetylmuramoyl-L-alanyl-D-glutamyl-meso-2,6-diaminopimeloyl-D-alanyl-D-alanine (R05630, EC 2.7.8.13). Catalysed by phospho-N-acetylmuramoyl-pentapeptide-transferase: mraY (CACET_c21820).
  Undecaprenyl-diphospho-N-acetylmuramoyl-L-alanyl-D-glutamyl-meso-2,6-diaminopimeloyl-D-alanyl-D-alanine <=> Undecaprenyl-diphospho-N-acetylmuramoyl-(N-acetylglucosamine)-L-alanyl-D-glutamyl-meso-2,6-diaminopimeloyl-D-alanyl-D-alanine. Undecaprenyl-diphospho-N-acetylmuramoyl-L-alanyl-D-glutamyl-meso-2,6-diaminopimeloyl-D-alanyl-D-alanine + UDP-N-acetyl-alpha-D-glucosamine <=> Undecaprenyl-diphospho-N-acetylmuramoyl-(N-acetylglucosamine)-L-alanyl-D-glutamyl-meso-2,6-diaminopimeloyl-D-alanyl-D-alanine + UDP (R05032, EC 2.4.1.227). Catalysed by UDP-N-acetylglucosamine--N-acetylmuramyl-(pentapeptide) pyrophosphoryl-undecaprenol N-acetylglucosamine transferase: murG (CACET_c21790).
  D-Glucarate <=> 5-Dehydro-4-deoxy-D-glucarate. D-Glucarate <=> 5-Dehydro-4-deoxy-D-glucarate + H2O (R02752, EC 4.2.1.40). Catalysed by glucarate dehydratase: gudD1 (CACET_c11400), gudD2 (CACET_c11450).
  D-Glucarate <=> 2-Dehydro-3-deoxy-D-glucarate. D-Glucarate <=> 2-Dehydro-3-deoxy-D-glucarate + H2O (R08056, EC 4.2.1.40). Catalysed by glucarate dehydratase: gudD1, gudD2.
  O-Succinyl-L-homoserine <=> 2-Oxobutanoate. O-Succinyl-L-homoserine + H2O <=> 2-Oxobutanoate + Succinate + Ammonia (R00999, EC 2.5.1.48). Catalysed by cystathionine gamma-synthase: mccB.
  O-Succinyl-L-homoserine <=> L-Homocysteine. O-Succinyl-L-homoserine + Hydrogen sulfide <=> L-Homocysteine + Succinate (R01288, EC 2.5.1.48). Catalysed by cystathionine gamma-synthase: mccB.
  Formylanthranilate <=> Anthranilate. Formylanthranilate + H2O <=> Formate + Anthranilate (R00988, EC 3.5.1.9). Catalysed by arylformamidase: kynB2.
  3-Hydroxyanthranilate <=> Cinnavalininate. 2 3-Hydroxyanthranilate + 4 Oxygen <=> Cinnavalininate + 2 Superoxide + 2 Hydrogen peroxide + 2 H+ (R02670, EC 1.11.1.21, 1.11.1.6). Catalysed by catalase: katE (CACET_c22180); catalase-peroxidase: katG.
  Nicotinate D-ribonucleotide <=> Nicotinate. Nicotinate D-ribonucleotide + Diphosphate + ADP + Orthophosphate <=> Nicotinate + 5-Phospho-alpha-D-ribose 1-diphosphate + ATP + H2O + H+ (R01724, EC 6.3.4.21). Catalysed by nicotinate phosphoribosyltransferase: pncB (CACET_c00800).
  Nicotinate D-ribonucleotide <=> Nicotinate D-ribonucleoside. Nicotinate D-ribonucleotide + H2O <=> Nicotinate D-ribonucleoside + Orthophosphate (R03346, EC 3.1.3.5). Catalysed by 5'/3'-nucleotidase: surE.
  Nicotinate D-ribonucleoside <=> Nicotinate. Nicotinate D-ribonucleoside + Orthophosphate <=> Nicotinate + alpha-D-Ribose 1-phosphate + H+ (R02295, EC 2.4.2.1). Catalysed by purine-nucleoside phosphorylase: punA1, punA2.
  NAD+ <=> NADP+. ATP + NAD+ <=> ADP + NADP+ (R00104, EC 2.7.1.23). Catalysed by NAD+ kinase: CACET_c14160.
  dGDP <=> dGTP. dGTP + Pyruvate <=> dGDP + Phosphoenolpyruvate (R01858, EC 2.7.1.40). Catalysed by pyruvate kinase: pyk.
  dGDP <=> dGMP. ATP + dGMP <=> ADP + dGDP (R02090, EC 2.7.4.8). Catalysed by guanylate kinase: gmk.
  dCDP <=> dCMP. ATP + dCMP <=> ADP + dCDP (R01665, EC 2.7.4.25). Catalysed by CMP/dCMP kinase: cmk.
  1,4-beta-D-Mannan <=> D-Mannose. 1,4-beta-D-Mannan + (n-1) H2O <=> n D-Mannose (R01332, EC 3.2.1.78). Catalysed by mannan endo-1,4-beta-mannosidase: celH (CACET_c06660).
  L-Alanine <=> D-Alanine (R00401, EC 5.1.1.1). Catalysed by alanine racemase: alr (CACET_c33200).
  Formylmethanofuran <=> Formate. Formylmethanofuran + H2O <=> Formate + Methanofuran (R08060, EC 1.2.7.12). Catalysed by formylmethanofuran dehydrogenase subunit E: fwdE.
  Formate <=> CO2. Formate + NAD+ <=> H+ + CO2 + NADH (R00519, EC 1.17.1.9). Catalysed by formate dehydrogenase major subunit: fdhF (CACET_c07250).
  L-Citrulline <=> L-Arginine. L-Arginine + H2O <=> L-Citrulline + Ammonia (R00552, EC 3.5.3.6). Catalysed by arginine deiminase: arcA (CACET_c14320).
  Indole <=> L-Tryptophan. L-Tryptophan + H2O <=> Indole + Pyruvate + Ammonia (R00673, EC 4.1.99.1). Catalysed by tryptophanase: tnaA (CACET_c32610).
  Indole <=> L-Tryptophan. L-Serine + Indole <=> L-Tryptophan + H2O (R00674, EC 4.2.1.20). Catalysed by tryptophan synthase alpha chain: trpA; tryptophan synthase beta chain: trpB1, trpB2.
  O-Phospho-L-serine <=> L-Cysteine. O-Phospho-L-serine + Hydrogen sulfide <=> L-Cysteine + Orthophosphate (R07274, EC 2.5.1.47). Catalysed by cysteine synthase: cysK1, cysK2, cysK3.
  Tryptamine <=> Indole-3-acetaldehyde. Tryptamine + H2O + Oxygen <=> Indole-3-acetaldehyde + Ammonia + Hydrogen peroxide (R02173, EC 1.4.3.4). Catalysed by monoamine oxidase: CACET_c22030.
  Thymine <=> Thymidine. Thymidine + Orthophosphate <=> Thymine + 2-Deoxy-D-ribose 1-phosphate (R01570, EC 2.4.2.2). Catalysed by pyrimidine-nucleoside phosphorylase: pdp.
  Thymidine <=> dTMP. ATP + Thymidine <=> ADP + dTMP (R01567, EC 2.7.1.21). Catalysed by thymidine kinase: tdk (CACET_c01940).
  dTTP <=> dTMP. dTTP + H2O <=> dTMP + Diphosphate (R11323, EC 3.6.1.-). Catalysed by nucleoside triphosphate pyrophosphatase: maf.
  Thymidine <=> dTMP. dTMP + H2O <=> Thymidine + Orthophosphate (R01569, EC 3.1.3.5). Catalysed by 5'/3'-nucleotidase: surE.
  7,8-Diaminononanoate <=> 8-Amino-7-(carboxyamino)nonanoate. 7,8-Diaminononanoate + CO2 <=> 8-Amino-7-(carboxyamino)nonanoate (R12933, EC 6.3.3.3). Catalysed by dethiobiotin synthetase: bioD.
  Biotin <=> Biotinyl-5'-AMP. ATP + Biotin <=> Diphosphate + Biotinyl-5'-AMP (R01074, EC 6.3.4.15). Catalysed by BirA family transcriptional regulator, biotin operon repressor / biotin---[acetyl-CoA-carboxylase] ligase: birA (CACET_c36750).
  Biotinyl-5'-AMP <=> Holo-[carboxylase]. Biotinyl-5'-AMP + Apo-[carboxylase] <=> AMP + Holo-[carboxylase] (R05145, EC 6.3.4.15). Catalysed by BirA family transcriptional regulator, biotin operon repressor / biotin---[acetyl-CoA-carboxylase] ligase: birA.
  HCO3- <=> CO2. HCO3- + H+ <=> CO2 + H2O (R10092, EC 4.2.1.1). Catalysed by carbonic anhydrase: CACET_c11840, CACET_c30600; carbonic anhydrase: CACET_c17300.
  Starch <=> Dextrin. Starch <=> Dextrin + Maltose (R02112, EC 3.2.1.133). Catalysed by cyclomaltodextrinase / maltogenic alpha-amylase / neopullulanase: CACET_c33780.
  Cyclomaltodextrin <=> Maltodextrin. Cyclomaltodextrin + H2O <=> Maltodextrin (R03122, EC 3.2.1.54). Catalysed by cyclomaltodextrinase / maltogenic alpha-amylase / neopullulanase: CACET_c33780.
